A KEGG organism pathway
Organism: Corynebacterium pseudotuberculosis I19 (Prokaryotes > Bacteria > Actinomycetota > Corynebacterium)
Projected from a reference pathway through KEGG orthologs, so not all of it need apply to this organism.

Interactions and regulation (reference wiring, genes placed by orthology)
ptsP activates CPI19_05270 [ptsH] by phosphorylation.
CPI19_05270 [ptsH] activates CPI19_00645 [crr], CPI19_00640 [nagE], CPI19_06825 [bglF], the complex of CPI19_00420 [ulaA] + CPI19_00415 [ulaC] and CPI19_04850 [manP] by phosphorylation.
CPI19_00645 [crr] is linked to D-Glucose 6-phosphate (relation type not given).
CPI19_00640 [nagE] is linked to N-Acetyl-D-glucosamine 6-phosphate (relation type not given).
CPI19_00645 [crr] is linked to Maltose 6'-phosphate/D-Glucose 6-phosphate (relation type not given).
CPI19_06825 [bglF] is linked to Arbutin 6-phosphate/Salicin 6-phosphate (relation type not given).
CPI19_00645 [crr] is linked to Arbutin 6-phosphate/Salicin 6-phosphate/6-Phospho-beta-D-glucosyl-(1,4)-D-glucose (relation type not given).
CPI19_00645 [crr] is linked to N-Acetylmuramic acid 6-phosphate (relation type not given).
CPI19_00645 [crr] is linked to alpha,alpha'-Trehalose 6-phosphate (relation type not given).
CPI19_04850 [manP] activates D-Mannose 6-phosphate by phosphorylation.
The complex of CPI19_00420 [ulaA] + CPI19_00415 [ulaC] is linked to L-Ascorbate 6-phosphate (relation type not given).
CPI19_05270 [ptsH] activates CPI19_05280 [fruA] by phosphorylation.
D-Glucose is linked to CPI19_00645 [crr] (relation type not given).
CPI19_05285 [fruK] is linked to beta-D-Fructose 1,6-bisphosphate (relation type not given).
N-Acetyl-D-glucosamine is linked to CPI19_00640 [nagE] (relation type not given).
Maltose/D-Glucose is linked to CPI19_00645 [crr] (relation type not given).
Arbutin/Salicin is linked to CPI19_06825 [bglF] (relation type not given).
Arbutin/Salicin/Cellobiose is linked to CPI19_00645 [crr] (relation type not given).
alpha,alpha-Trehalose is linked to CPI19_00645 [crr] (relation type not given).
N-Acetylmuramate is linked to CPI19_00645 [crr] (relation type not given).
D-Mannose activates CPI19_04850 [manP] by phosphorylation.
Ascorbate is linked to the complex of CPI19_00420 [ulaA] + CPI19_00415 [ulaC] (relation type not given).

Genes
ptsP (CPI19_05295): phosphoenolpyruvate--protein phosphotransferase [K08483; EC 2.7.3.9]
CPI19_05270: HPr family phosphocarrier protein [K02784]
CPI19_00645: PTS glucose transporter subunit IIA [K02777; EC 2.7.1.-]
CPI19_00640: PTS N-acetylglucosamine transporter subunit IIABC [K02804; EC 2.7.1.193]
CPI19_06825: PTS beta-glucoside transporter subunit EIIBCA [K02757; EC 2.7.1.-]
CPI19_04850: PTS mannose transporter subunit IIABC [K25814; EC 2.7.1.191]
CPI19_00415: PTS sugar transporter [K02821; EC 2.7.1.194]
CPI19_00420: PTS ascorbate transporter subunit IIC [K03475]
CPI19_05280: PTS lactose transporter subunit IIC [K02770; EC 2.7.1.202]
CPI19_05285: hexose kinase [K00882; EC 2.7.1.56]

Compounds on the reference map, across all species
Pyruvate; D-Glucose; Ascorbate; Phosphoenolpyruvate; Sucrose; D-Glucose 6-phosphate; D-Fructose; D-Galactose; N-Acetyl-D-glucosamine; D-Mannose; Cellobiose; Maltose; Lactose; D-Mannose 6-phosphate; D-Glucosamine; D-Glucosamine 6-phosphate; N-Acetyl-D-glucosamine 6-phosphate; Mannitol; D-Mannitol 1-phosphate; alpha,alpha'-Trehalose 6-phosphate; Nitrogen; D-Sorbitol; alpha,alpha-Trehalose; D-Fructose 1-phosphate; Sorbitol 6-phosphate; D-Galactose 6-phosphate; N-Acetyl-D-galactosamine; Salicin; Sorbose; Chitobiose; Galactitol; D-Glucoside; D-Galactosamine; N-Acetylmuramate; Sorbose 1-phosphate; Maltose 6'-phosphate; 2-Amino-2-deoxy-D-gluconate; 6-Phospho-beta-D-glucosyl-(1,4)-D-glucose; Lactose 6'-phosphate; Arbutin; Arbutin 6-phosphate; Salicin 6-phosphate; Galactitol 1-phosphate; N-Acetyl-D-galactosamine 6-phosphate; D-Galactosamine 6-phosphate; 2-O-(alpha-D-Mannosyl)-D-glycerate; L-Ascorbate 6-phosphate; Fructoselysine; Fructoselysine 6-phosphate; Sucrose 6-phosphate; N-Acetylmuramic acid 6-phosphate; 2-O-(6-Phospho-alpha-mannosyl)-D-glycerate; D-Glucosaminate-6-phosphate; Glucoselysine; Glucoselysine-6-phosphate; N,N'-Diacetylchitobiose 6'-phosphate

The pathway described above: Phosphotransferase system (PTS) - Corynebacterium pseudotuberculosis I19
KEGG pathway cpx02060
Class: Environmental Information Processing > Membrane transport

The phosphoenolpyruvate (PEP)-dependent phosphotransferase system (PTS) is a major mechanism used by bacteria for uptake of carbohydrates, particularly hexoses, hexitols, and disaccharides, where the source of energy is from PEP. The PTS consists of two general components, enzyme I (EI) and histidine phosphocarrier protein (HPr), and of membrane-bound sugar specific permeases (enzymes II). Each enzyme II (EII) complex consists of one or two hydrophobic integral membrane domains (domains C and D) and two hydrophilic domains (domains A and B). EII complexes may exist as distinct proteins or as a single multidomain protein. The PTS catalyzes the uptake of carbohydrates and their conversion into their respective phosphoesters during transport. There are four successive phosphoryl transfers in the PTS. Initial autophosphorylation of EI, using PEP as a substrate, is followed by transfer of the phosphoryl group from EI to HPr. EIIA catalyzes the self-phosphoryl transfer from HPr after which the phosphoryl group is transferred to histidine or cysteine residues of EIIB. The sugar is transported through the membrane-bound EIIC and is phosphorylated by the appropriate sugar-specific EIIB.
